Lactobacillus plantarum 16 (Tjmoutinho/Lactobacillus): Steroid biosynthesis
Organism: Lactiplantibacillus plantarum 16
4 reactions and 1 gene.
The model file names no subsystems; reactions are grouped by the subsystem or pathway that their identifiers have in BiGG, VMH, KEGG or MetaCyc, so a group may be only a fragment of its pathway.

1. rxn07312, EC 2.1.1.41
   S-Adenosyl-L-methionine + Cycloartenol <=> S-Adenosyl-homocysteine + H+ + 24-Methylenecycloartanol  (cytosol)
   Genes: 1327988_._3_._peg_._1497

2. S-Adenosyl-L-methionine:zymosterol C-methyltransferase, EC 2.1.1.41
   S-Adenosyl-L-methionine + Zymosterol <=> S-Adenosyl-homocysteine + H+ + Fecosterol  (cytosol)
   Genes: 1327988_._3_._peg_._1497

3. (S)-2,3-Epoxysqualene mutase (cyclizing, lanosterol-forming), EC 5.4.99.7
   Lanosterol => Squalene 2,3-oxide  (cytosol)

4. squalene,NADPH:oxygen oxidoreductase (2,3-epoxidizing), EC 1.14.13.132, 1.14.99.7
   H2O + NADP + Squalene 2,3-oxide => NADPH + O2 + H+ + Supraene  (cytosol)